AGORA2 Lactobacillus buchneri ATCC 11577: Squalene and cholesterol synthesis
Organism: Lactobacillus buchneri ATCC 11577
5 reactions and 5 genes.
Reactions are grouped by the subsystem they have in other AGORA2 strains.

1. Hydroxymethylglutaryl CoA synthase (HMGCOAS), EC 2.3.3.10
   Coenzyme A + proton + Hydroxymethylglutaryl-CoA <=> Acetoacetyl-CoA + Acetyl-CoA + Water  (cytoplasm)
   Genes: 525318.3.peg.1934

2. Mevalonate Kinase (ATP) Cytosol (MEVK1c)
   ATP + (R)-mevalonate => (R)-5-phosphonatomevalonate(3-) + ADP + proton  (cytoplasm)
   Genes: 525318.3.peg.2108

3. Phosphomevalonate Kinase, Cytosol (PMEVKc)
   (R)-5-phosphonatomevalonate(3-) + ATP => (R)-5-Diphosphomevalonate + ADP  (cytoplasm)
   Genes: 525318.3.peg.2106

4. Diphosphomevalonate Decarboxylase, Cytosol (DPMVDc)
   (R)-5-Diphosphomevalonate + ATP => ADP + Carbon dioxide + Isopentenyl diphosphate + hydrogenphosphate  (cytoplasm)
   Genes: 525318.3.peg.2107

5. Isopentenyl-Diphosphate D-Isomerase (IPDDI), EC 5.3.3.2
   Isopentenyl diphosphate <=> Dimethylallyl diphosphate  (cytoplasm)
   Genes: 525318.3.peg.2105